65058.66 (emmamglass/PATHGENN): Reactions with no subsystem
Organism: Corynebacterium ulcerans
98 reactions and 75 genes.
Gene identifiers with a prefix, such as pkr:AYO71_06785, appear to be sequence matches in KEGG and can belong to other species.

- 3 H2O + H2S + NADP <=> Sulfite + NADPH + 5 H+ in the cytosol. Hydrogen Sulfide Nadp Oxidoreductase, encoded by pkr:AYO71_06785.
- H2S2O3 + O-Acetyl-L-serine + trdrd <=> Acetate + H+ + Sulfite + L-Cysteine + trdox in the cytosol. O3-Acetyl-L-serine acetate-lyase (adding hydrogen sulfide) (EC 2.5.1.47, 2.5.1.49), encoded by cul:CULC22_01874 or cun:Cul210932_0527.
- Citrate <=> Acetate + Oxaloacetate in the cytosol. Citrate Oxaloacetate-Lyase (Forming Acetate From The Pro-S Carboxymethyl Group Of Citrate) (EC 4.1.3.6), encoded by cun:Cul210932_0730.
- 0.5 L-Alanine + 0.25 L-Arginine + 0.5 L-Asparagine + 0.5 L-Aspartate + 0.05 L-Cysteine + 0.25 L-Glutamine + 0.5 L-Glutamate + 0.5 Glycine + 0.05 L-Histidine + 0.5 L-Isoleucine + 0.5 L-Leucine + 0.5 L-Lysine + 0.25 L-Methionine + 0.5 L-Phenylalanine + 0.25 L-Proline + 0.5 L-Serine + 0.5 L-Threonine + 0.05 L-Tryptophan + 0.25 L-Tyrosine + 0.5 L-Valine + H2O + 20 ATP => Protein biosynthesis + 20 ADP + 20 Phosphate in the cytosol. Protein biosynthesis, no gene assigned.
- 0.4 Protein biosynthesis + 0.15 RNA transcription + 0.05 DNA replication + 0.05 Lipid + 0.2 Cell Wall polymer + 0.2 Cofactor Pool + 20 H2O + 20 ATP => Biomass + 20 ADP + 20 Phosphate in the cytosol. Biomass Reaction, no gene assigned.
- Monocarboxylic acid amide + H2O <=> Carboxylic acid + NH3 in the cytosol. Monocarboxylic acid amide amidohydrolase (EC 3.5.1.4), encoded by lagg:B0E33_10030 or vei:Veis_0353 or cmd:B841_12100.
- Starch <=> Dextrin in the cytosol. Alpha-Amylase, Amy3, Putative / 1,4-Alpha-D-Glucan Glucanohydrolase, Putative (EC 3.2.1.1), encoded by cus:CulFRC11_0095.
- Cyanoglycoside + H2O <=> Cyanohydrin + D-Glucose in the cytosol. Cyanoglycoside glucohydrolase (EC 3.2.1.21), encoded by mfol:DXT68_14260.
- Adenosine 3-5-bisphosphate + H2O => Phosphate + AMP in the cytosol. 3'(2'),5'-BISPHOSPHATE-NUCLEOTIDASE-RXN (EC 3.1.3.7), encoded by dal:Dalk_2742 or cue:CULC0102_0787 or cun:Cul210932_1455 or kst:KSMBR1_2007.
- NADH + 2 H+ + Riboflavin <=> Reduced riboflavin + NAD in the cytosol. Reduced-Riboflavin:Nad+ Oxidoreductase (EC 1.5.1.30, 1.5.1.41), encoded by ljf:FI9785_1677.
- NADH + FAD + H+ <=> NAD + FADH2 in the cytosol. Fadh2:Nad+ Oxidoreductase (EC 1.5.1.37), encoded by ljf:FI9785_1677.
- Base Q + tRNA guanine <=> tRNA queuine + Guanine in the cytosol. tRNA-guanine:queuine tRNA-ribosyltransferase (EC 2.4.2.29), encoded by cuc:CULC809_00187.
- 1,3-Bisphospho-D-glycerate + H2O => 3-Phosphoglycerate + Phosphate + H+ in the cytosol. Acylphosphatase (EC 3.6.1.7), encoded by cue:CULC0102_1569.
- 2-Oxobutyrate + 2-Hydroxyethyl-ThPP <=> 2-Aceto-2-hydroxybutanoate + TPP in the cytosol. (S)-2-Aceto-2-hydroxybutanoate pyruvate-lyase (carboxylating) (EC 2.2.1.6), encoded by cul:CULC22_00953 or cul:CULC22_00952.
- Pyruvate + 2-Hydroxyethyl-ThPP <=> (2S)-2-hydroxy-2-methyl-3-oxobutanoate + TPP in the cytosol. (S)-2-Acetolactate pyruvate-lyase (carboxylating) (EC 2.2.1.6), encoded by cul:CULC22_00953 or cul:CULC22_00952.
- Pyruvate + 2-Hydroxyethyl-ThPP <=> TPP + ALCTT in the cytosol. 2-Acetolactate pyruvate-lyase (carboxylating) (EC 2.2.1.6), encoded by cul:CULC22_00953 or cul:CULC22_00952.
- 14 Farnesylfarnesylgeraniol + 37 1-4-Dihydroxy-2-naphthoate <=> 47 2dmmq7 + 27 CO2 + 14 PPi + 135 H+ in the cytosol. R05617_c, encoded by cul:CULC22_00341.
- NADPH + 4 H+ + L-methylmalonyl-CoA + Acyl-CoA <=> Multi-methyl-branched acyl-CoA + H2O + NADP + CoA + CO2 in the cytosol. Acyl-CoA:methylmalonyl-CoA C-acyltransferase (decarboxylating, oxoacyl- and enoyl-reducing) (EC 2.3.1.111), encoded by mfj:MFLOJ_16850 or goh:B932_3088.
- 2 GTP <=> cdiGMP + 2 PPi + 2 H+ in the cytosol. Pled (EC 2.7.7.65), encoded by pcay:FRD00_14370 or metm:MSMTP_1866 or orm:HTY61_05640 or rgr:FZ934_05065 or scl:sce8626.
- ATP + Adenylylselenate <=> 3'-Phosphoadenylylselenate + ADP + H+ in the cytosol. ATP:adenylylsulfate 3'-phosphotransferase (EC 2.7.1.25), encoded by ipo:Ilyop_2848 or xau:Xaut_1400 or bbt:BBta_6984 or brk:CWS35_01960.
- 2-Dehydro-D-galactonate + NADP <=> 2,5-diketo-D-gluconate + NADPH + H+ in the cytosol. 2-dehydro-L-idonate:NADP+ 5-oxidoreductase (EC 1.1.1.274), encoded by cuc:CULC809_00653.
- Citrate <=> Isocitrate in the cytosol. Aconitate Hydratase, Glyoxysome (EC 4.2.1.3), encoded by cun:Cul210932_1192.
- O2 + L-Malate => H2O2 + Oxaloacetate in the cytosol. Malate Oxidase (EC 1.1.3.3), encoded by cun:Cul210932_1472.
- N-Acetylmuramoyl-Ala + H2O <=> N-Acetyl-D-muramoate + L-Alanine in the cytosol. N-Acetylmuramoyl-Ala amidohydrolase (EC 3.5.1.28), encoded by lvs:LOKVESSMR4R_02160 or ain:Acin_1215 or cul:CULC22_02346 or micg:GJV80_20440 or lpar:FAM21731_01288 or roc:HF520_02550 or ocb:CV093_18635.
- Methanol + H2O2 => Formaldehyde + 2 H2O in the cytosol. Methanol Hydrogen Peroxide Oxidoreductase (EC 1.11.1.21, 1.11.1.6, 1.11.1.7), encoded by cul:CULC22_00223.
- Plastoquinol-9 + 2 Oxidized plastocyanin <=> Plastoquinone A + 2 Reduced plastocyanin + 2 H+ in the cytosol. Plastoquinol:oxidized-plastocyanin oxidoreductase (EC 1.10.9.1), encoded by bfa:Bfae_09350 or nsr:NS506_02730.
- Plastoquinol-1 + 2 Oxidized plastocyanin <=> Plastoquinone-1 + 2 H+ + 2 Reduced plastocyanin in the cytosol. Plastoquinol:oxidized-plastocyanin oxidoreductase (EC 1.10.9.1), encoded by bfa:Bfae_09350 or nsr:NS506_02730.
- tRNA uridine + C15812 + ATP <=> tRNA containing s2U + C15811 + PPi + AMP in the cytosol. [enzyme]-S-sulfanylcysteine:tRNA-uridine sulfurtransferase(ATP-hydrolysing) (EC 2.8.1.4), encoded by cul:CULC22_00927.
- Dihydrolipoamide + NAD <=> NADH + H+ + Lipoamide in the cytosol. Dihydrolipoamide Dehydrogenase (EC 1.8.1.4), encoded by lil:LA_2115 or dru:Desru_3401 or ehr:EHR_12850 or cul:CULC22_00287.
- Lipoamide + Pyruvate + H+ => S-Acetyldihydrolipoamide + CO2 in the cytosol. PYRUVATEDECARB-RXN (EC 1.2.4.1), encoded by cun:Cul210932_1671.
- 2 S + Protein N6-(octanoyl)lysine + S-Adenosyl-L-methionine <=> 5'-Deoxyadenosine + Protein N6-(lipoyl)lysine + L-Methionine + H+ in the cytosol. Protein N6 Octanoyl Lysine Sulfur Sulfurtransferase, encoded by cun:Cul210932_1630.
- Vitamin K + NADH + H+ <=> Reduced Vitamin K + NAD in the cytosol. NADH:(quinone-acceptor) oxidoreductase (EC 1.6.5.2), encoded by emg:BBD33_11400.
- tRNA with a 3' cytidine + CTP <=> tRNA with a 3' CC + PPi + H+ in the cytosol. CTP:tRNA cytidylyltransferase (EC 2.7.7.72), encoded by chu:CHU_2535 or fmo:C4N19_00565.
- tRNA with a 3' CC + ATP <=> tRNA with a 3' CCA end + PPi + H+ in the cytosol. ATP:tRNA adenylyltransferase (EC 2.7.7.72), encoded by chu:CHU_2535 or fmo:C4N19_00565.
- NADPH + 5 H+ + Geranylgeranyl diphosphate <=> NADP + Phytyl diphosphate in the cytosol. Geranylgeranyl Reductase, encoded by blag:BLTE_02000.
- H2O + 2 NAD + L-Histidinol <=> 2 NADH + 3 H+ + L-Histidine in the cytosol. Histidinol dehydrogenase (EC 1.1.1.23), encoded by cul:CULC22_01480.
- NADP + 6-O-phosphonato-alpha-D-glucopyranose <=> NADPH + H+ + 6-phospho-D-glucono-1-5-lactone in the cytosol. Glucose 6-Phosphate Dehydrogenase (G6P-A) (EC 1.1.1.49), encoded by cun:Cul210932_1268.
- O2 + 4 H+ + 4 Cytochrome c2+ <=> 2 H2O + 4 Cytochrome c3+ in the cytosol. Cytochrome C Oxidase (EC 1.7.2.1, 1.9.3.1), encoded by pbh:AAW51_1096 or cul:CULC22_01542 or cul:CULC22_01843 or cul:CULC22_01544.
- 5beta-Cholestane-3alpha,7alpha,26-triol + NAD <=> 3alpha,7alpha-Dihydroxy-5beta-cholestan-26-al + NADH + H+ in the cytosol. rxn03282 (EC 1.1.1.1), encoded by nzo:SAMEA4504057_0298.
- N-Acetyl-beta-D-glucosamine + ATP <=> 2-acetamido-2-deoxy-1-O-phosphonato-alpha-D-glucopyranose + ADP + H+ in the cytosol. ATP:N-acetyl-D-glucosamine 1-phosphotransferase (EC 2.7.1.162), encoded by mro:MROS_1678.
- H2O + NAD + UDP-glucose => UDPglucuronate + NADH + 4 H+ in the cytosol. Udp Glucose Nad 6 Oxidoreductase, encoded by cun:Cul210932_2142.
- NAD + 4-(Phosphonooxy)-threonine => NADH + CO2 + 3-Amino-2-oxopropyl phosphate in the cytosol. 4-(phosphonooxy)threonine:NAD oxidoreductase (EC 1.1.1.262), encoded by rhj:HZY79_12550.
- UDP-L-arabinofuranose <=> UDP-L-arabinose in the cytosol. Os03g0599800 protein (EC 5.4.99.30), encoded by cun:Cul210932_2180.
- Se-Adenosylselenohomocysteine + H2O <=> Selenohomocysteine + Adenosine in the cytosol. Se-Adenosylselenohomocysteine hydrolase (EC 3.3.1.1), encoded by cul:CULC22_00571.
- L-Serine + Selenohomocysteine <=> Selenocystathionine + H2O in the cytosol. L-Serine hydro-lyase (adding homocysteine) (EC 4.2.1.22), encoded by cun:Cul210932_0697.
- Protein serine + Dolichyl phosphate D-mannose <=> O-D-Mannosylprotein + H+ + Dolichyl phosphate in the cytosol. Dolichyl-phosphate-D-mannose:protein O-D-mannosyltransferase (EC 2.4.1.109), encoded by cun:Cul210932_0753.
- dTDPglucose <=> dTDP-galactose in the cytosol. dTDPglucose 4-epimerase (EC 5.1.3.2), encoded by cun:Cul210932_1394.
- H2O + ATP + Selenomethionine <=> Se-Adenosylselenomethionine + Phosphate + PPi + H+ in the cytosol. Atp:L-Selenomethione S-Adenosyltransferase (EC 2.5.1.6), encoded by cun:Cul210932_1290.
- Purine + Ribose 1-phosphate => Nebularine + Phosphate in the cytosol. Purine-Nucleoside:Phosphate Ribosyltransferase (EC 2.4.2.1), encoded by cul:CULC22_00209.
- Indoxyl + O2 + 2 H+ => Dihydroxyindole + H2O in the cytosol. rxn02838, no gene assigned.
- 1-hexadecanoyl-sn-glycerol 3-phosphate + Palmitoyl-ACP + H+ <=> 1,2-dihexadecanoyl-sn-glycerol 3-phosphate + ACP in the cytosol. 1-hexadecanoyl-sn-glycerol 3-phosphate O-acyltransferase (n-C16:0) (EC 2.3.1.51), no gene assigned.
- 1-octadecanoyl-sn-glycerol 3-phosphate + Octadecanoyl-ACP + 2 H+ <=> 1,2-dioctadecanoyl-sn-glycerol 3-phosphate + ACP in the cytosol. 1-octadecanoyl-sn-glycerol 3-phosphate O-acyltransferase (n-C18:0) (EC 2.3.1.51), no gene assigned.
- 16 NADPH + 15 H+ + Acetoacetyl-ACP + 7 Malonyl-acyl-carrierprotein- <=> 8 H2O + 16 NADP + 7 CO2 + 7 ACP + Octadecanoyl-ACP in the cytosol. Fatty Acid Biosynthesis (N-C18:0), no gene assigned.
- 1-tetradecanoyl-sn-glycerol 3-phosphate + H+ + Myristoyl-ACP <=> 1,2-ditetradecanoyl-sn-glycerol 3-phosphate + ACP in the cytosol. 1-tetradecanoyl-sn-glycerol 3-phosphate O-acyltransferase (n-C14:0) (EC 2.3.1.51), no gene assigned.
- Glycerol-3-phosphate + Myristoyl-ACP <=> ACP + 1-tetradecanoyl-sn-glycerol 3-phosphate in the cytosol. glycerol-3-phosphate acyltransferase (C14:0) (EC 2.3.1.15), no gene assigned.
- H+ + Glycerol-3-phosphate + Octadecanoyl-ACP <=> ACP + 1-octadecanoyl-sn-glycerol 3-phosphate in the cytosol. glycerol-3-phosphate acyltransferase (C18:0) (EC 2.3.1.15), no gene assigned.
- CDP-1,2-ditetradecanoylglycerol + H2O <=> CMP + H+ + 1,2-ditetradecanoyl-sn-glycerol 3-phosphate in the cytosol. CDP-Diacylglycerol pyrophostatase (n-C14:0) (EC 3.6.1.26), no gene assigned.
- ATP + 1,2-Diacyl-sn-glycerol ditetradecanoyl <=> ADP + 1,2-ditetradecanoyl-sn-glycerol 3-phosphate in the cytosol. diacylglycerol kinase (n-C14:0) (EC 2.7.1.107), no gene assigned.
- cardiolipin tetraoctadecanoyl + H2O <=> 1,2-dioctadecanoyl-sn-glycerol 3-phosphate + Phosphatidylglycerol dioctadecanoyl in the cytosol. cardiolipin hydrolase (periplasm, n-C18:0), no gene assigned.
- 0.005 Phosphatidylglycerophosphate dihexadecanoyl + 0.005 Phosphatidylglycerol dioctadecanoyl + 0.005 Phosphatidylglycerophosphate ditetradecanoyl + 0.005 Diglucosyl-1,2 dipalmitoylglycerol + 0.005 Diglucosyl-1,2 dimyristoylglycerol + 0.005 Monoglucosyl-1,2 dipalmitoylglycerol + 0.005 Monoglucosyl-1,2 dimyristoylglycerol => Lipid in the cytosol. Lipid composition, no gene assigned.
- 2 Phosphatidylglycerol dioctadecanoyl <=> Glycerol + cardiolipin tetraoctadecanoyl in the cytosol. cardiolipin synthase (periplasmic, n-C18:0), no gene assigned.
- 1,2-Diacyl-sn-glycerol dihexadecanoyl + ATP <=> ADP + 1,2-dihexadecanoyl-sn-glycerol 3-phosphate in the cytosol. diacylglycerol kinase (n-C16:0) (EC 2.7.1.107), no gene assigned.
- CTP + 1,2-dihexadecanoyl-sn-glycerol 3-phosphate <=> PPi + H+ + CDP-1,2-dihexadecanoylglycerol in the cytosol. CDP-diacylglycerol synthetase (n-C16:0) (EC 2.7.7.41), no gene assigned.
- CDP-1,2-dihexadecanoylglycerol + Glycerol-3-phosphate <=> CMP + Phosphatidylglycerophosphate dihexadecanoyl in the cytosol. Phosphatidylglycerol synthase (n-C16:0) (EC 2.7.8.5), no gene assigned.
- O2 + 2 Nitrite => 2 H+ + 2 Nitrate in the cytosol. nitrite oxidase, no gene assigned.
- 3 Nitrite <=> H2O + H+ + Nitrate + 2 NO in the cytosol. Nitrite:Nitrite Oxidoreductase (EC 1.7.6.1), no gene assigned.
- 3 Reduced-flavodoxins + 4 O2 + 2 L-Arginine + 4 H+ <=> 2 NO + 3 Oxidized-flavodoxins + 4 H2O + 2 Citrulline in the cytosol. rxn40643_c (EC 1.14.14.47), no gene assigned.
- 1,2-Diacyl-sn-glycerol ditetradecanoyl + UDP-glucose <=> Monoglucosyl-1,2 dimyristoylglycerol + UDP in the cytosol. myristoyl-UDP-glucosyltransferase (monoglucosyl), no gene assigned.
- UDP-glucose + Monoglucosyl-1,2 dimyristoylglycerol <=> Diglucosyl-1,2 dimyristoylglycerol + UDP in the cytosol. myristoyl-UDP-glucosyltransferase (diglucosyl), no gene assigned.
- Undecaprenyl-diphospho-N-acetylmuramoyl-(N-acetylglucosamine)-L-alanyl-gamma-D-glutamyl-L-lysyl-D-alanyl-D-alanine + Undecaprenyl-diphospho-N-acetylmuramoyl--N-acetylglucosamine-L-ala-D-glu-meso-2-6-diaminopimeloyl-D-ala-D-ala + 4 ATP + H2O => generic peptidoglycan (mass) + Bactoprenyl diphosphate + 0.5 D-Alanine + 4 ADP + 4 Phosphate in the cytosol. Peptidoglycan synthesis, no gene assigned.
- 0.05 Teichoic acid + 1.5 generic peptidoglycan (mass) => Cell Wall polymer in the cytosol. Gram positive cell wall biosynthesis, no gene assigned.
- 0.5 CTP + 0.5 UTP + 2 ATP + 0.5 GTP + H2O => RNA transcription + 2 ADP + 2 Phosphate + PPi in the cytosol. RNA transcription, no gene assigned.
- dATP + 0.5 dCTP + TTP + 0.5 dGTP + 4 ATP + H2O => DNA replication + 4 ADP + 4 Phosphate + PPi in the cytosol. DNA replication, no gene assigned.
- H2O + 1-hexadecanoyl-sn-glycerol 3-phosphate <=> 2 H+ + Glycerol-3-phosphate + Palmitate in the cytosol. Lysophospholipase L1 (2-acylglycerophosphotidate, n-C16:0) (periplasm) (EC 3.1.1.5), no gene assigned.
- CDP-1,2-ditetradecanoylglycerol + Glycerol-3-phosphate <=> Phosphatidylglycerophosphate ditetradecanoyl + CMP in the cytosol. Phosphatidylglycerol synthase (n-C14:0) (EC 2.7.8.5), no gene assigned.
- 3 Na+ [extracellular] + H2O [extracellular] + ATP [cytosol] + 2 K+ [extracellular] <=> 2 K+ [cytosol] + 3 Na+ [cytosol] + ADP [cytosol] + Phosphate [cytosol] + H+ [cytosol]. Sodium Pump (EC 3.6.3.9, 7.2.2.l), no gene assigned.
- UDP-glucose + 1,2-Diacyl-sn-glycerol dihexadecanoyl <=> UDP + Monoglucosyl-1,2 dipalmitoylglycerol in the cytosol. palmitoyl-UDP-glucosyltransferase (monoglucosyl), no gene assigned.
- Monoglucosyl-1,2 dipalmitoylglycerol + UDP-glucose <=> Diglucosyl-1,2 dipalmitoylglycerol + UDP in the cytosol. palmitoyl-UDP-glucosyltransferase (diglucosyl), no gene assigned.
- UTP + N-Acetyl-D-glucosamine1-phosphate <=> PPi + UDP-N-acetyl-D-mannosamine in the cytosol. Utp-Monosaccharide-1-Phosphate Uridylyltransferase (EC 2.7.7.64), no gene assigned.
- 3 Fumarate + ProtoporphyrinogenIX <=> 3 Succinate + Protoporphyrin in the cytosol. protoporphyrinogen oxidase (anaerobic) (EC 1.3.3.4), no gene assigned.
- N-Acetyl-beta-D-mannosaminyl-1,4-N-acetyl-D- glucosaminyldiphosphoundecaprenol + CDPglycerol => CMP + Teichoic acid in the cytosol. Teichoic acid biosynthesis, no gene assigned.
- H2O + Isochorismate <=> Pyruvate + 2,3-Dihydro-2,3-dihydroxybenzoate in the cytosol. isochorismatase (EC 3.3.2.1), no gene assigned.
- 2,3-Dihydro-2,3-dihydroxybenzoate + NAD <=> 2,3-Dihydroxybenzoate + NADH + H+ in the cytosol. 2,3-dihydro-2,3-dihydroxybenzoate dehydrogenase (EC 1.3.1.28), no gene assigned.
- NAD + H+ + Fenchyl alcohol <=> NADH + (R)-(+)-Citronellal in the cytosol. alcohol dehydrogenase [NAD(P)+] (EC 1.1.1.71), no gene assigned.
- (R)-(+)-Citronellal + H2O + NADP <=> NADPH + Decanoate in the cytosol. Aldehyde Dehydrogenase [Nad(P)+] (EC 1.2.1.5), no gene assigned.
- 40 H2O + 40 ATP + N2 + 12 Reduced-ferredoxins <=> 40 ADP + 40 Phosphate + 2 NH3 + 26 H+ + 3 H2 + 12 Oxidized-ferredoxins in the cytosol. rxn41598_c (EC 1.18.6.2), no gene assigned.
- Neurosporene + H2 => zeta-Carotene in the cytosol. Zeta Carotene Hydrogen Donor Oxygen Oxidoreductase, encoded by aau:AAur_0318.
- 1,2-Dihydroxy-1,2-dihydrophenylacetyl-CoA + 2 H2O + CoA <=> Acetyl-CoA + H+ + (3S)-3-Hydroxyadipyl-CoA + H2 in the cytosol. 1,2-Dihydroxy-1,2-dihydrophenylacetyl-CoA Hydratase/Isomerase/Ketothiolase complex, no gene assigned.
- Carboxybiotin-carboxyl-carrier protein + Acetyl-CoA <=> Holo-[carboxylase] + Malonyl-CoA in the cytosol. Acetyl-Coa Carboxylase (Biotin-Dependent) (EC 6.4.1.2), encoded by lfr:LC40_0226.
- ATP + H2CO3 + Holo-[carboxylase] <=> ADP + Phosphate + H+ + Carboxybiotin-carboxyl-carrier protein in the cytosol. biotin carboxylase (EC 6.3.4.14), encoded by cun:Cul210932_0552.
- L-2-Amino-4-(hydroxymethylphosphinyl)butanoate + Acetyl-CoA <=> N-Acetylphinothricin + CoA + H+ in the cytosol. acetyl-CoA:phosphinothricin N-acetyltransferase (EC 2.3.1.183), encoded by stsi:A4E84_16850.
- 0.005 BIOT + 0.005 PAN + 0.005 Pyridoxol + 0.005 Folate + 0.005 Nicotinamide + 0.005 ABEE + 0.005 Riboflavin + 0.005 Thiamin + 0.005 Co2+ + 0.005 Mn2+ + 0.005 Mg + 0.005 Na+ + 0.005 Ca2+ + 0.005 Fe2+ + 0.005 K+ + 0.005 Cl- + 0.005 Acetyl-CoA + 0.0005 CoA + 0.0005 FAD + 0.005 NAD + 0.005 NADH + 0.005 NADP + 0.005 NADPH + 0.005 ATP + 0.005 ADP + 0.5 Phosphate + 0.005 PPi + 0.005 GTP + 0.005 GDP => Cofactor Pool in the cytosol. Cofactor Pool, no gene assigned.
- 7 NADH + PPi + AMP + 8 Acetyl-CoA + 8 H+ + 7 FADH2 => 7 H2O + ATP + 7 NAD + 8 CoA + 7 FAD + Palmitate in the cytosol. Fatty acid oxidation (n-C16:0), no gene assigned.
- O2 + Phenylacetyl-CoA + H2 <=> 1,2-Dihydroxy-1,2-dihydrophenylacetyl-CoA in the cytosol. Phenylacetyl-CoA oxygenase/reductase, no gene assigned.
- Isopentenyldiphosphate + DMAPP + H2 <=> PPi + 4 H+ + neryl diphosphate in the cytosol. RXN-11289, no gene assigned.
- neryl diphosphate + 3 H+ <=> neryl cation + PPi in the cytosol. RXN-11280, no gene assigned.
- neryl cation <=> alpha-terpinyl cation + H2 in the cytosol. RXN-11281, no gene assigned.
- alpha-terpinyl cation <=> (-)-beta-Phellandrene + H+ in the cytosol. RXN-11287, no gene assigned.

Genes: pkr:AYO71_06785, lagg:B0E33_10030, vei:Veis_0353, cmd:B841_12100, cus:CulFRC11_0095, mfol:DXT68_14260, dal:Dalk_2742, cue:CULC0102_0787, cun:Cul210932_1455, kst:KSMBR1_2007, ljf:FI9785_1677, cun:Cul210932_1671, lfr:LC40_0226, cuc:CULC809_00187, cue:CULC0102_1569, cul:CULC22_00953, cul:CULC22_00952, cul:CULC22_00341, mfj:MFLOJ_16850, goh:B932_3088, pcay:FRD00_14370, metm:MSMTP_1866, orm:HTY61_05640, rgr:FZ934_05065, scl:sce8626, ipo:Ilyop_2848, xau:Xaut_1400, bbt:BBta_6984, brk:CWS35_01960, cuc:CULC809_00653, cun:Cul210932_1192, cun:Cul210932_1472, lvs:LOKVESSMR4R_02160, ain:Acin_1215, cul:CULC22_02346, micg:GJV80_20440, lpar:FAM21731_01288, roc:HF520_02550, ocb:CV093_18635, cul:CULC22_00223, bfa:Bfae_09350, nsr:NS506_02730, cul:CULC22_00927, lil:LA_2115, dru:Desru_3401, ehr:EHR_12850, cul:CULC22_00287, cun:Cul210932_1630, emg:BBD33_11400, chu:CHU_2535, fmo:C4N19_00565, blag:BLTE_02000, cul:CULC22_01480, cun:Cul210932_1268, pbh:AAW51_1096, cul:CULC22_01542, cul:CULC22_01843, cul:CULC22_01544, cun:Cul210932_0697, cul:CULC22_01874, cun:Cul210932_0527, nzo:SAMEA4504057_0298, mro:MROS_1678, cun:Cul210932_2142, rhj:HZY79_12550, cun:Cul210932_0552, cun:Cul210932_2180, cul:CULC22_00571, cun:Cul210932_0753, stsi:A4E84_16850, aau:AAur_0318, cun:Cul210932_1394, cun:Cul210932_1290, cul:CULC22_00209, cun:Cul210932_0730